Lysine degradation in Nocardiopsis dassonvillei (strain ATCC 23218 / DSM 43111 / IMRU 509 / JCM 7437 / NCTC 10488)
Subsystem of Path2Models BMID000000141947, a genome-scale metabolic model of Nocardiopsis dassonvillei (strain ATCC 23218 / DSM 43111 / IMRU 509 / JCM 7437 / NCTC 10488). It holds 9 reactions and 15 genes.
The model assigns no subsystems; reactions are grouped by the KEGG pathway of their KEGG reaction, so a group may be only a fragment of its pathway. Arrows are two-way because the pipeline did not curate directions.

reaction | equation | compartment | EC | gene rule | PMID
(S)-3-Hydroxybutanoyl-CoA hydro-lyase | H2O + crotonoyl-CoA(4-) ⇌ (S)-3-hydroxybutanoyl-CoA(4-) | intracellular | 4.2.1.-, 4.2.1.116, 4.2.1.17, 4.2.1.55 | Ndas_5164 | -
(S)-3-Hydroxybutanoyl-CoA:NAD+ oxidoreductase | H(+) + NADH(2-) + acetoacetyl-CoA(4-) ⇌ (S)-3-hydroxybutanoyl-CoA(4-) + NAD(+) | intracellular | 1.1.1.157, 1.1.1.211, 1.1.1.35 | Ndas_0352 or Ndas_1341 or Ndas_2483 | -
4-Trimethylammoniobutanal:NAD+ 1-oxidoreductase | H2O + NAD(+) + 4-trimethylammoniobutanal ⇌ 2 H(+) + NADH(2-) + 4-(trimethylammonio)butanoate | intracellular | 1.2.1.3, 1.2.1.47 | Ndas_4883 | -
Butanoyl-CoA:(acceptor) 2,3-oxidoreductase | H(+) + NADH(2-) + crotonoyl-CoA(4-) ⇌ butanoyl-CoA + NAD(+) | intracellular | 1.3.1.44, 1.3.8.1, 1.3.99.2 | Ndas_1582 or Ndas_2921 or Ndas_3221 | -
Acetyl-CoA:acetyl-CoA C-acetyltransferase | CoA + acetoacetyl-CoA(4-) ⇌ 2 acetyl-CoA(4-) | intracellular | 2.3.1.16, 2.3.1.9 | Ndas_0081 or Ndas_0357 or Ndas_4162 | -
2-Oxoadipate:lipoamde 2-oxidoreductase(decarboxylating and acceptor-succinylating) | 2 H(+) + 2-oxoadipate(2-) + Enzyme N6-(lipoyl)lysine ⇌ CO(2) + [Dihydrolipoyllysine-residue succinyltransferase] S-glutaryldihydrolipoyllysine | intracellular | 1.2.4.2 | Ndas_3681 | -
Glutaryl-CoA:dihydrolipoamide S-succinyltransferase | dihydrolipoylprotein + glutaryl-CoA(5-) ⇌ CoA + [Dihydrolipoyllysine-residue succinyltransferase] S-glutaryldihydrolipoyllysine | intracellular | 2.3.1.61 | Ndas_0943 | -
Glutaryl-CoA:(acceptor) 2,3-oxidoreductase (decarboxylating) | CO(2) + crotonoyl-CoA(4-) + a reduced electron-transfer flavoprotein ⇌ Electron-transferring flavoprotein + glutaryl-CoA(5-) | intracellular | 1.3.8.6, 1.3.99.7 | Ndas_0844 | -
L-lysine,NADPH:oxygen oxidoreductase (6-hydroxylating) | H2O + N(6)-hydroxy-L-lysine zwitterion + NADP(+) ⇌ dioxygen + NADPH + L-lysinium(1+) | intracellular | 1.14.13.59 | Ndas_1073 | -